1328.24 (emmamglass/Bacterial_Pathogens_GENRE_Database): Exchange and demand reactions
Organism: Streptococcus anginosus
44 reactions.

Boundary reactions, extracellular, both ways: Co3+; FADH2; carboxymycobactin-T--R8-carbon--final-carbon-is-carboxyl-group; fe3; Dethiobiotin; K+; Mn2+; Glycerophosphoglycerol; Na+; LL-2,6-Diaminopimelate; L-Histidine; TPP; Mg; Ca2+; Sulfite; methymenaquinol 7; Phosphate; H+; H2O; L-Alanine; L-Arginine; L-Asparagine; L-Aspartate; L-Cysteine; L-Glutamine; L-Glutamate; Glycine; L-Isoleucine; L-Leucine; L-Lysine; L-Methionine; L-Phenylalanine; L-Proline; L-Serine; L-Threonine; L-Tryptophan; L-Tyrosine; L-Valine; D-Glucose; Co2+; Fe2+; Cl-; O2.

Boundary reactions, cytosol, leaves the system: Biomass.